One subsystem of . (ModelSEED/MicrobiomeNotebooks), a genome-scale metabolic model of Phocaeicola coprophilus DSM 18228 = JCM 13818: 13 reactions and 8 genes.
The model file names no subsystems; reactions are grouped by the subsystem or pathway that their identifiers have in BiGG, VMH, KEGG or MetaCyc, so a group may be only a fragment of its pathway.

1. ATP:pantothenate 4'-phosphotransferase, EC 2.7.1.33
   ATP + PAN → ADP + H+ + 4-phosphopantothenate  (cytosol)
   Genes: BCCKNC_17515

2. (R)-4'-Phosphopantothenate:L-cysteine ligase, EC 6.3.2.5
   CTP + L-Cysteine + 4-phosphopantothenate → PPi + CMP + 2 H+ + (R)-4'-Phosphopantothenoyl-L-cysteine  (cytosol)
   Genes: BCCKNC_16020

3. N-[(R)-4'-Phosphopantothenoyl]-L-cysteine carboxy-lyase, EC 4.1.1.36
   H+ + (R)-4'-Phosphopantothenoyl-L-cysteine → CO2 + Phosphopantetheine  (cytosol)
   Genes: BCCKNC_16020

4. ATP:pantetheine-4'-phosphate adenylyltransferase, EC 2.7.7.3
   ATP + Phosphopantetheine → PPi + Dephospho-CoA  (cytosol)
   Genes: BCCKNC_04325

5. ATP:dephospho-CoA 3'-phosphotransferase, EC 2.7.1.24
   ATP + Dephospho-CoA → ADP + CoA + H+  (cytosol)
   Genes: BCCKNC_10700

6. (R)-4'-Phosphopantothenate:L-cysteine ligase, EC 6.3.2.5, 6.3.2.51
   ATP + L-Cysteine + 4-phosphopantothenate → PPi + AMP + 2 H+ + (R)-4'-Phosphopantothenoyl-L-cysteine  (cytosol)
   Genes: BCCKNC_16020

7. ATP:pantothenate 4'-phosphotransferase, EC 2.7.1.33
   ATP + N-Pantothenoylcysteine → ADP + H+ + (R)-4'-Phosphopantothenoyl-L-cysteine  (cytosol)
   Genes: BCCKNC_17515

8. (R)-Pantoate:NADP+ 2-oxidoreductase, EC 1.1.1.169
   NADP + Pantoate ⇌ NADPH + H+ + 2-Dehydropantoate  (cytosol)
   Genes: BCCKNC_11555 or BCCKNC_04405

9. 5,10-Methylenetetrahydrofolate:3-methyl-2-oxobutanoate hydroxymethyltransferase, EC 2.1.2.11
   H2O + 3-Methyl-2-oxobutanoate + 5-10-Methylenetetrahydrofolate ⇌ Tetrahydrofolate + 2-Dehydropantoate  (cytosol)
   Genes: BCCKNC_16815

10. ATP:pantothenate 4'-phosphotransferase, EC 2.7.1.33, 2.7.1.34
   ATP + Pantetheine → ADP + H+ + Phosphopantetheine  (cytosol)
   Genes: BCCKNC_17515

11. 2,3-Dihydroxy-3-methylbutanoate:NADP+ oxidoreductase (isomerizing), EC 1.1.1.86
   NADPH + H+ + ALCTT ⇌ NADP + 2,3-Dihydroxy-isovalerate  (cytosol)
   Genes: BCCKNC_11555 or BCCKNC_11555

12. 2,3-Dihydroxy-3-methylbutanoate hydro-lyase, EC 4.2.1.9
   2,3-Dihydroxy-isovalerate → H2O + 3-Methyl-2-oxobutanoate  (cytosol)
   Genes: BCCKNC_11535

13. CoA:apo-[acyl-carrier-protein] pantetheinephosphotransferase, EC 2.7.8.-, 2.7.8.7
   CoA + apo-ACP → Adenosine 3-5-bisphosphate + ACP  (cytosol)

Subsystem: Pantothenate and CoA biosynthesis